Organism: Helicobacter pylori P12
Category: Metabolite Pathway / Metabolic
Propagated by homology from SMP0001017

Description
Phospholipids are membrane components in E. coli. The major phospholipids of E. coli are phosphatidylethanolamine, phosphatidylglycerol, and cardiolipin. All phospholipids contain sn-glycerol-3-phosphate esterified with fatty acids at the sn-1 and sn-2 positions. The reaction starts from a glycerone phosphate (dihydroxyacetone phosphate) produced in glycolysis. The glycerone phosphate is transformed into an sn-glycerol 3-phosphate (glycerol 3 phosphate) by NADPH-driven glycerol-3-phosphate dehydrogenase. sn-Glycerol 3-phosphate is transformed to a 1-acyl-sn-glycerol 3-phosphate (lysophosphatidic acid). This can be achieved by an sn-glycerol-3-phosphate acyltransferase that interacts either with a long-chain acyl-CoA or with an acyl-[acp]. The 1-acyl-sn-glycerol 3-phosphate is transformed into a 1,2-diacyl-sn-glycerol 3-phosphate (phosphatidic acid) through a 1-acylglycerol-3-phosphate O-acyltransferase. This compound is then converted into a CPD-diacylglycerol through a CTP phosphatidate cytididyltransferase. CPD-diacylglycerol can be transformed either into an L-1-phosphatidylserine or an L-1-phosphatidylglycerol-phosphate through a phosphatidylserine synthase or a phosphatidylglycerophosphate synthase, respectively. The L-1-phosphatidylserine transforms into L-1-phosphatidylethanolamine through a phosphatidylserine decarboxylase. On the other hand, L-1-phosphatidylglycerol-phosphate gets transformed into an L-1-phosphatidyl-glycerol through a phosphatidylglycerophosphatase. These 2 products combine to produce a cardiolipin and an ethanolamine. The L-1 phosphatidyl-glycerol can also interact with cardiolipin synthase resulting in a glycerol and a cardiolipin.

Pathway: Phospholipid Biosynthesis (SMP0453549)